Membrane Lipid Metabolism in an organism or community that the file does not name
Subsystem of NP_bin_35_pep (JianfengLiu1/Biohydrogen_GEMs_iMeta), a genome-scale metabolic model of an organism or community that the file does not name. It holds 11 reactions and 5 genes.
The model file names no subsystems; reactions are grouped by the subsystem or pathway that their identifiers have in BiGG, VMH, KEGG or MetaCyc, so a group may be only a fragment of its pathway.

1. Acyl-CoA dehydrogenase (hexanoyl-CoA), EC 1.3.99.3
   FAD + Hexanoyl-CoA (n-C6:0CoA) <-> FADH2 + Trans-Hex-2-enoyl-CoA  (cytosol)
   MetaNetX MNXR95303

2. Acyl-CoA dehydrogenase (dodecanoyl-CoA), EC 1.3.3.6, 1.3.8.7, 1.3.8.8, 1.3.99.-, 1.3.99.3
   Dodecanoyl-CoA (n-C12:0CoA) + FAD <-> Trans-Dodec-2-enoyl-CoA + FADH2  (cytosol)
   Rhea 31039, 31040; KEGG R03857; MetaNetX MNXR95299

3. 3-hydroxyacyl-CoA dehydratase (3-hydroxydodecanoyl-CoA), EC 4.2.1.17, 4.2.1.74
   (S)-3-Hydroxydodecanoyl-CoA <-> Trans-Dodec-2-enoyl-CoA + H2O  (cytosol)
   Rhea 31075, 31076; KEGG R04170; MetaNetX MNXR97890

4. 3-cis-2-trans-enoyl-CoA isomerase, EC 5.3.3.8
   Tetradecenoyl-CoA (n-C14:1CoA) <-> Trans-Tetradec-2-enoyl-CoA  (cytosol)
   MetaNetX MNXR96940

5. 3-hydroxyacyl-CoA dehydrogenase (3-oxododecanoyl-CoA), EC 1.1.1.211, 1.1.1.35
   (S)-3-Hydroxydodecanoyl-CoA + NAD+ -> 3-Oxododecanoyl-CoA + H+ + NADH  (cytosol)
   Rhea 31179, 31180; KEGG R04741; MetaNetX MNXR100546

6. 3-ketoacyl-CoA thiolase
   3-Oxododecanoyl-CoA + CoA -> Acetyl-CoA + Decanoyl-CoA (n-C10:0CoA)  (cytosol)

7. Acetyl-CoA C-acyltransferase (octanoyl-CoA) (r), EC 2.3.1.16, 2.3.1.9
   Acetyl-CoA + Octanoyl-CoA (n-C8:0CoA) <-> 3-Oxodecanoyl-CoA + CoA  (cytosol)
   Rhea 31087, 31088; KEGG R03778; MetaNetX MNXR95198

8. 3-ketoacyl-CoA thiolase
   3-Oxodecanoyl-CoA + CoA -> Acetyl-CoA + Octanoyl-CoA (n-C8:0CoA)  (cytosol)

9. Acetyl-CoA carboxylase, EC 6.4.1.2
   Acetyl-CoA + ATP + Bicarbonate -> ADP + H+ + Malonyl CoA + Phosphate  (cytosol)
   Genes: NP_bin_35_GM001717 or NP_bin_35_GM001754
   Rhea 11308, 11309; KEGG R00742; MetaNetX MNXR95219

10. Acyl-CoA dehydrogenase (butanoyl-CoA), EC 1.3.3.6, 1.3.8.1, 1.3.8.7, 1.3.99.-, 1.3.99.3
   Butanoyl-CoA + FAD -> Crotonoyl-CoA + FADH2  (cytosol)
   Rhea 24004, 24005; KEGG R01175; MetaNetX MNXR95302

11. Acyl-CoA dehydrogenase (butanoyl-CoA)
   Crotonoyl-CoA + FADH2 -> Butanoyl-CoA + FAD  (cytosol)
   Genes: NP_bin_35_GM002047 or NP_bin_35_GM002048 or NP_bin_35_GM002049

Genes: NP_bin_35_GM001717, NP_bin_35_GM001754, NP_bin_35_GM002047, NP_bin_35_GM002048, NP_bin_35_GM002049